One subsystem of EMBL GEMs Staphylococcus epidermidis ATCC 12228, a genome-scale metabolic model of Staphylococcus epidermidis ATCC 12228: 5 reactions and 1 gene.
The model file names no subsystems; reactions are grouped by the subsystem or pathway that their identifiers have in BiGG, VMH, KEGG or MetaCyc, so a group may be only a fragment of its pathway.

1. 4 hydroxyphenylacetate 3 monooxygenase FADH2, EC 1.14.14.9
   FADH2 + O2 + 4-Hydroxyphenylacetate => FAD + H2O + 3-4-Dihydroxyphenylacetate  (cytosol)

2. 3 4 dihydroxyphenylacetate 2 3 dioxygenase, EC 1.13.11.15
   O2 + 3-4-Dihydroxyphenylacetate => H+ + 2-Hydroxy-5-carboxymethylmuconate-Semialdehyde  (cytosol)

3. 4 carboxy 2 hydroxymuconate 6 semialdehyde dehydrogenase, EC 1.2.1.60
   H2O + NAD+ + 2-Hydroxy-5-carboxymethylmuconate-Semialdehyde => 2 H+ + NADH + 5-Carboxymethyl-2-hydroxymuconate  (cytosol)

4. 5 carboxymethyl 2 hydroxymuconate delta isomerase, EC 5.3.3.10
   5-Carboxymethyl-2-hydroxymuconate => 5-Carboxy-2-oxohept-3-enedioate  (cytosol)

5. 5 carboxy 2 oxohept 3 enedioate decarboxylation
   H+ + 5-Carboxy-2-oxohept-3-enedioate => CO2 + 2-Hydroxyhepta-2-4-dienedioate  (cytosol)
   Genes: NP_764220.1

Subsystem: 4 hydroxyphenylacetate catabolism